Tetrahydrobiopterin metabolism in an organism or community that the file does not name
Subsystem of Salmonella_KBase_DEMETER (hzauzqy/Exogenous-Nutrients), a genome-scale metabolic model of an organism or community that the file does not name. It holds 3 reactions and 2 genes.

1. 6, 7-Dihydropteridine Reductase, EC 1.5.1.34
   6,7-dihydrobiopterin + proton + Nicotinamide adenine dinucleotide - reduced → Nicotinamide adenine dinucleotide + 5,6,7,8-tetrahydrobiopterin  (cytosol)
   Genes: Salmonella_bongori_N268_08.fna_assembly.RAST.CDS.554

2. GTP Cyclohydrolase I, EC 3.5.4.16
   GTP + Water → 7,8-dihydroneopterin 3-triphosphate(4-) + Formate + proton  (cytosol)
   Genes: Salmonella_bongori_N268_08.fna_assembly.RAST.CDS.2355

3. NADPH:6, 7-Dihydropteridine Oxidoreductase Ec:1.5.1.34
   6,7-dihydrobiopterin + proton + Nicotinamide adenine dinucleotide phosphate - reduced → Nicotinamide adenine dinucleotide phosphate + 5,6,7,8-tetrahydrobiopterin  (cytosol)
   Genes: Salmonella_bongori_N268_08.fna_assembly.RAST.CDS.554

Genes: Salmonella_bongori_N268_08.fna_assembly.RAST.CDS.554, Salmonella_bongori_N268_08.fna_assembly.RAST.CDS.2355